SRR9222232.asm1 (Gibbons-Lab/2021_microbiome_course_data): Alternate Carbon and Nitrogen source, Dipeptide Metabolism
Organism: an organism or community that the file does not name
13 reactions and 1 gene.
The model file names no subsystems; reactions are grouped by the subsystem or pathway that their identifiers have in BiGG, VMH, KEGG or MetaCyc, so a group may be only a fragment of its pathway.

reaction | equation | compartment | EC | gene rule | PMID
AMPTASEAH: Aminopeptidase  Ala His | L alaninylhistidine + H2O → L-Alanine + L-Histidine | cytosol | - | k79_60_30 | -
AMPTASEAL: Aminopeptidase  Ala Leu | L alaninylleucine + H2O → L-Alanine + L-Leucine | cytosol | - | k79_60_30 | -
LEULEULAPc: Hydrolysis of Leucylleucine in the small intestine for cellular uptake | H2O + Leucylleucine ⇌ 2 L-Leucine | cytosol | 3.4.13 | k79_60_30 | -
AMPTASEAT: Aminopeptidase  Ala Thr | L alaninylthreonine + H2O → L-Alanine + L-Threonine | cytosol | - | k79_60_30 | -
AMPTASEATRP: Aminopeptidase  Ala Trp | L alaninyltryptophan + H2O → L-Alanine + L-Tryptophan | cytosol | - | k79_60_30 | -
AMPTASEGGLN: Aminopeptidase  Gly Gln | L glycinylglutamine + H2O → L-Glutamine + Glycine | cytosol | - | k79_60_30 | -
AMPTASEGGLU: Aminopeptidase  Gly Glu | L glycinylglutamate + H2O → L-Glutamate + Glycine | cytosol | - | k79_60_30 | -
AMPTASEGM: Aminopeptidase  Gly Met | L Glycinylmethionine + H2O → Glycine + L-Methionine | cytosol | - | k79_60_30 | -
AMPTASEGS: Aminopeptidase  Gly Ser | L glycinylserine + H2O → Glycine + L-Serine | cytosol | - | k79_60_30 | -
AMPTASEHG: Aminopeptidase  His Gly | H2O + L histidinylglycine → Glycine + L-Histidine | cytosol | - | k79_60_30 | -
AMPTASEHH: Aminopeptidase  His His | H2O + L histidinylhistidine → 2 L-Histidine | cytosol | - | k79_60_30 | -
GLYGLYCNc: Hydrolysis of glycylycine for uptake | Glycylglycine + H2O → 2 Glycine | cytosol | - | k79_60_30 | -
GLYPHEHYc: Hydrolysis of glycylphenylalanine | Glycylphenylalanine + H2O → Glycine + L-Phenylalanine | cytosol | 3.4.11.2 | k79_60_30 | -